Published model iYO844: Purine and Pyrimidine Biosynthesis
Organism: an organism that the file does not name
17 reactions and 18 genes.
The model file names no subsystems; reactions are grouped by the subsystem or pathway that their identifiers have in BiGG, VMH, KEGG or MetaCyc, so a group may be only a fragment of its pathway.

1. Phosphoribosylglycinamide formyltransferase 2 (GART), EC 2.1.2, 2.1.2.-
   atp + for + gar => adp + fgam + h + pi  (cytoplasm)
   Genes: BG10924

2. phosphoribosylformylglycinamidine synthase (PRFGS), EC 6.3.5.3
   atp + fgam + gln-L + h2o => adp + fpram + glu-L + 2 h + pi  (cytoplasm)
   Genes: BG10704 or BG10705 or BG10706

3. phosphoribosylaminoimidazole synthetase (PRAIS), EC 6.3.3.1
   atp + fpram => adp + air + h + pi  (cytoplasm)
   Genes: BG10708

4. adenylosuccinate lyase (ADSL2r), EC 4.3.2.2
   25aics <=> aicar + fum  (cytoplasm)
   Genes: BG10702

5. phosphoribosylaminoimidazolecarboxamide formyltransferase (AICART), EC 2.1.2.3
   10fthf + aicar <=> fprica + thf  (cytoplasm)
   Genes: BG10710

6. adenylsuccinate lyase (ADSL1r), EC 4.3.2.2
   dcamp <=> amp + fum  (cytoplasm)
   Genes: BG10702

7. aspartate carbamoyltransferase (ASPCT), EC 2.1.3.2
   asp-L + cbp => cbasp + h + pi  (cytoplasm)
   Genes: BG10713

8. dihydroorotase (DHORTS), EC 3.5.2.3
   dhor-S + h2o <=> cbasp + h  (cytoplasm)
   Genes: BG10714

9. CTP synthase (glutamine) (CTPS2), EC 6.3.4.2
   atp + gln-L + h2o + utp => adp + ctp + glu-L + 2 h + pi  (cytoplasm)
   Genes: BG10410

10. orotate phosphoribosyltransferase (ORPT), EC 2.4.2.10
   orot5p + ppi <=> orot + prpp  (cytoplasm)
   Genes: BG10720

11. glutamine phosphoribosyldiphosphate amidotransferase (GLUPRT), EC 2.4.2.14
   gln-L + h2o + prpp => glu-L + ppi + pram  (cytoplasm)
   Genes: BG10707

12. orotidine-5'-phosphate decarboxylase (OMPDC), EC 4.1.1.23
   h + orot5p => co2 + ump  (cytoplasm)
   Genes: BG10719

13. guanylate kinase (GMP:dATP) (GK2), EC 2.7.4.8
   datp + gmp <=> dadp + gdp  (cytoplasm)
   Genes: BG13386

14. GMP reductase (GMPR), EC 1.7.1.7
   gmp + 2 h + nadph => imp + nadp + nh4  (cytoplasm)
   Genes: BG12392

15. adenylosuccinate synthetase (ADSS), EC 6.3.4.4
   asp-L + gtp + imp => dcamp + gdp + 2 h + pi  (cytoplasm)
   Genes: BG10002

16. IMP dehydrogenase (IMPD), EC 1.1.1.205
   h2o + imp + nad => h + nadh + xmp  (cytoplasm)
   Genes: BG10073

17. GMP synthase (glutamine-hydrolysing) (GMPS2), EC 6.3.5.2
   atp + gln-L + h2o + xmp => amp + glu-L + gmp + 2 h + ppi  (cytoplasm)
   Genes: BG10647

Genes: BG13386, BG12392, BG10708, BG10704, BG10705, BG10706, BG10924, BG10702, BG10002, BG10710, BG10713, BG10410, BG10714, BG10707, BG10647, BG10073, BG10720, BG10719